Pathway: Metabolic pathways - Fulvivirga lutea (part 3 of 6)
KEGG pathway fuv01100
Organism: Fulvivirga lutea (Prokaryotes > Bacteria > Bacteroidota > Fulvivirga)
Projected from a reference pathway through KEGG orthologs, so not all of it need apply to this organism.

Proline degradation, proline => glutamate (module M00970, complete in this genome)
Step 2: (S)-1-Pyrroline-5-carboxylate <=> L-Glutamate 5-semialdehyde. L-Glutamate 5-semialdehyde <=> (S)-1-Pyrroline-5-carboxylate + H2O (R03314). Non-enzymatic.
Step 3: L-Glutamate 5-semialdehyde <=> L-Glutamate. L-Glutamate 5-semialdehyde + NADP+ + H2O <=> L-Glutamate + NADPH + H+ (R13148, EC 1.2.1.88). Catalysed by 1-pyrroline-5-carboxylate dehydrogenase: pruA (JR347_00335).

Tetrahydrofolate biosynthesis, GTP => THF (module M00126, partly present)
Step 1: GTP <=> Formamidopyrimidine nucleoside triphosphate. GTP + H2O <=> Formamidopyrimidine nucleoside triphosphate (R00428, EC 3.5.4.16). Catalysed by GTP cyclohydrolase IA: folE (JR347_11370).
Step 2: Formamidopyrimidine nucleoside triphosphate <=> 2,5-Diaminopyrimidine nucleoside triphosphate. Formamidopyrimidine nucleoside triphosphate + H2O <=> 2,5-Diaminopyrimidine nucleoside triphosphate + Formate (R05046, EC 3.5.4.16). Catalysed by GTP cyclohydrolase IA: folE.
Step 3: 2,5-Diaminopyrimidine nucleoside triphosphate <=> 2,5-Diamino-6-(5'-triphosphoryl-3',4'-trihydroxy-2'-oxopentyl)-amino-4-oxopyrimidine (R05048, EC 3.5.4.16). Catalysed by GTP cyclohydrolase IA: folE.
Step 4: 2,5-Diamino-6-(5'-triphosphoryl-3',4'-trihydroxy-2'-oxopentyl)-amino-4-oxopyrimidine <=> 7,8-Dihydroneopterin 3'-triphosphate. 7,8-Dihydroneopterin 3'-triphosphate + H2O <=> 2,5-Diamino-6-(5'-triphosphoryl-3',4'-trihydroxy-2'-oxopentyl)-amino-4-oxopyrimidine (R04639, EC 3.5.4.16). Catalysed by GTP cyclohydrolase IA: folE.
Step 5: 7,8-Dihydroneopterin 3'-triphosphate <=> Dihydroneopterin phosphate. Reaction R04638. No gene is listed for this step.
Step 6: Dihydroneopterin phosphate <=> 7,8-Dihydroneopterin. Reaction R04621. No gene is listed for this step.
Step 7: 7,8-Dihydroneopterin <=> 6-(Hydroxymethyl)-7,8-dihydropterin. 7,8-Dihydroneopterin <=> Glycolaldehyde + 6-(Hydroxymethyl)-7,8-dihydropterin (R03504, EC 4.1.2.25). Catalysed by 7,8-dihydroneopterin aldolase/epimerase/oxygenase: folB (JR347_01210).
Step 8: 6-(Hydroxymethyl)-7,8-dihydropterin <=> 6-Hydroxymethyl-7,8-dihydropterin diphosphate. ATP + 6-(Hydroxymethyl)-7,8-dihydropterin <=> AMP + 6-Hydroxymethyl-7,8-dihydropterin diphosphate (R03503, EC 2.7.6.3). Catalysed by 2-amino-4-hydroxy-6-hydroxymethyldihydropteridine diphosphokinase: folK (JR347_15445).
Step 9: From the product of step 7: 6-(Hydroxymethyl)-7,8-dihydropterin <=> Dihydropteroate. 6-(Hydroxymethyl)-7,8-dihydropterin + 4-Aminobenzoate <=> Dihydropteroate + H2O (R03066, EC 2.5.1.15). Catalysed by dihydropteroate synthase: folP (JR347_18175).
Step 10: From the product of step 8: 6-Hydroxymethyl-7,8-dihydropterin diphosphate <=> Dihydropteroate. 6-Hydroxymethyl-7,8-dihydropterin diphosphate + 4-Aminobenzoate <=> Diphosphate + Dihydropteroate (R03067, EC 2.5.1.15). Catalysed by dihydropteroate synthase: folP.
Step 11: Dihydropteroate <=> Dihydrofolate. ATP + Dihydropteroate + L-Glutamate <=> ADP + Orthophosphate + Dihydrofolate (R02237, EC 6.3.2.12, 6.3.2.17). Catalysed by dihydrofolate synthase / folylpolyglutamate synthase: JR347_14055.
Step 12: Dihydrofolate <=> Tetrahydrofolate. Tetrahydrofolate + NAD+ <=> Dihydrofolate + NADH + H+ (R00936, EC 1.5.1.3). Catalysed by dihydrofolate reductase: JR347_09355. Alternatively: Tetrahydrofolate + NADP+ <=> Dihydrofolate + NADPH + H+ (R00939, EC 1.5.1.3). Catalysed by dihydrofolate reductase: JR347_09355.

KDO2-lipid A biosynthesis, Raetz pathway, LpxL-LpxM type (module M00060, partly present)
Step 1: UDP-N-acetyl-alpha-D-glucosamine <=> UDP-3-O-(3-hydroxytetradecanoyl)-N-acetylglucosamine. (3R)-3-Hydroxytetradecanoyl-[acyl-carrier protein] + UDP-N-acetyl-alpha-D-glucosamine <=> Acyl-carrier protein + UDP-3-O-(3-hydroxytetradecanoyl)-N-acetylglucosamine (R04567, EC 2.3.1.129). Catalysed by UDP-N-acetylglucosamine acyltransferase: lpxA (JR347_08415).
Step 2: UDP-3-O-(3-hydroxytetradecanoyl)-N-acetylglucosamine <=> UDP-3-O-(3-hydroxytetradecanoyl)-D-glucosamine. UDP-3-O-(3-hydroxytetradecanoyl)-N-acetylglucosamine + H2O <=> UDP-3-O-(3-hydroxytetradecanoyl)-D-glucosamine + Acetate (R04587, EC 3.5.1.108). Catalysed by UDP-3-O-[3-hydroxymyristoyl] N-acetylglucosamine deacetylase / 3-hydroxyacyl-[acyl-carrier-protein] dehydratase: JR347_08420.
Step 3: UDP-3-O-(3-hydroxytetradecanoyl)-D-glucosamine <=> UDP-2,3-bis(3-hydroxytetradecanoyl)glucosamine. UDP-3-O-(3-hydroxytetradecanoyl)-D-glucosamine + (3R)-3-Hydroxytetradecanoyl-[acyl-carrier protein] <=> UDP-2,3-bis(3-hydroxytetradecanoyl)glucosamine + Acyl-carrier protein (R04550, EC 2.3.1.191). Catalysed by UDP-3-O-[3-hydroxymyristoyl] glucosamine N-acyltransferase: lpxD (JR347_08425).
Step 4: UDP-2,3-bis(3-hydroxytetradecanoyl)glucosamine <=> Lipid X. UDP-2,3-bis(3-hydroxytetradecanoyl)glucosamine + H2O <=> UMP + Lipid X (R04549, EC 3.6.1.54). Catalysed by UDP-2,3-diacylglucosamine hydrolase: JR347_18030.
Step 5: UDP-2,3-bis(3-hydroxytetradecanoyl)glucosamine + Lipid X <=> Lipid A disaccharide. UDP-2,3-bis(3-hydroxytetradecanoyl)glucosamine + Lipid X <=> UDP + Lipid A disaccharide (R04606, EC 2.4.1.182). Catalysed by lipid-A-disaccharide synthase: lpxB (JR347_17130).
Step 6: Lipid A disaccharide <=> 2,3,2'3'-Tetrakis(3-hydroxytetradecanoyl)-D-glucosaminyl-1,6-beta-D-glucosamine 1,4'-bisphosphate. ATP + Lipid A disaccharide <=> ADP + 2,3,2'3'-Tetrakis(3-hydroxytetradecanoyl)-D-glucosaminyl-1,6-beta-D-glucosamine 1,4'-bisphosphate (R04657, EC 2.7.1.130). Catalysed by tetraacyldisaccharide 4'-kinase: lpxK (JR347_14710).
Step 7: 2,3,2'3'-Tetrakis(3-hydroxytetradecanoyl)-D-glucosaminyl-1,6-beta-D-glucosamine 1,4'-bisphosphate <=> 3-Deoxy-D-manno-octulosonyl-lipid IV(A). 2,3,2'3'-Tetrakis(3-hydroxytetradecanoyl)-D-glucosaminyl-1,6-beta-D-glucosamine 1,4'-bisphosphate + CMP-3-deoxy-D-manno-octulosonate <=> 3-Deoxy-D-manno-octulosonyl-lipid IV(A) + CMP (R04658, EC 2.4.99.12). Catalysed by 3-deoxy-D-manno-octulosonic-acid transferase: JR347_00940.
Step 8: 3-Deoxy-D-manno-octulosonyl-lipid IV(A) <=> KDO2-lipid IVA. 3-Deoxy-D-manno-octulosonyl-lipid IV(A) + CMP-3-deoxy-D-manno-octulosonate <=> KDO2-lipid IVA + CMP (R05074, EC 2.4.99.13). Catalysed by 3-deoxy-D-manno-octulosonic-acid transferase: JR347_00940.
Step 9: KDO2-lipid IVA <=> Lauroyl-KDO2-lipid IV(A). Dodecanoyl-[acyl-carrier protein] + KDO2-lipid IVA <=> Lauroyl-KDO2-lipid IV(A) + Acyl-carrier protein (R05146, EC 2.3.1.241). Catalysed by Kdo2-lipid IVA lauroyltransferase/acyltransferase: JR347_05665.
Step 10: Lauroyl-KDO2-lipid IV(A) <=> KDO2-lipid A. Reaction R05075. No gene is listed for this step.

Riboflavin biosynthesis, plants and bacteria, GTP => riboflavin/FMN/FAD (module M00125, partly present)
Step 1: GTP <=> 2,5-Diamino-6-(5-phospho-D-ribosylamino)pyrimidin-4(3H)-one. GTP + 4 H2O <=> Formate + 2,5-Diamino-6-(5-phospho-D-ribosylamino)pyrimidin-4(3H)-one + 2 Orthophosphate (R00425, EC 3.5.4.25). Catalysed by 3,4-dihydroxy 2-butanone 4-phosphate synthase / GTP cyclohydrolase II: JR347_15810.
Step 2: 2,5-Diamino-6-(5-phospho-D-ribosylamino)pyrimidin-4(3H)-one <=> 5-Amino-6-(5'-phosphoribosylamino)uracil. 2,5-Diamino-6-(5-phospho-D-ribosylamino)pyrimidin-4(3H)-one + H2O <=> 5-Amino-6-(5'-phosphoribosylamino)uracil + Ammonia (R03459, EC 3.5.4.26). Catalysed by diaminohydroxyphosphoribosylaminopyrimidine deaminase / 5-amino-6-(5-phosphoribosylamino)uracil reductase: ribD (JR347_04945), JR347_13010.
Step 3: 5-Amino-6-(5'-phosphoribosylamino)uracil <=> 5-Amino-6-(5'-phospho-D-ribitylamino)uracil. 5-Amino-6-(5'-phospho-D-ribitylamino)uracil + NADP+ <=> 5-Amino-6-(5'-phosphoribosylamino)uracil + NADPH + H+ (R03458, EC 1.1.1.193). Catalysed by diaminohydroxyphosphoribosylaminopyrimidine deaminase / 5-amino-6-(5-phosphoribosylamino)uracil reductase: ribD, JR347_13010.
Step 4: 5-Amino-6-(5'-phospho-D-ribitylamino)uracil <=> 5-Amino-6-(1-D-ribitylamino)uracil. Reaction R07280. No gene is listed for this step.
Step 5: New starting compound: D-Ribulose 5-phosphate <=> L-3,4-Dihydroxybutan-2-one 4-phosphate. D-Ribulose 5-phosphate <=> L-3,4-Dihydroxybutan-2-one 4-phosphate + Formate (R07281, EC 4.1.99.12). Catalysed by 3,4-dihydroxy 2-butanone 4-phosphate synthase / GTP cyclohydrolase II: JR347_15810.
Step 6: 5-Amino-6-(1-D-ribitylamino)uracil + L-3,4-Dihydroxybutan-2-one 4-phosphate <=> 6,7-Dimethyl-8-(D-ribityl)lumazine. 5-Amino-6-(1-D-ribitylamino)uracil + L-3,4-Dihydroxybutan-2-one 4-phosphate <=> 6,7-Dimethyl-8-(D-ribityl)lumazine + 2 H2O + Orthophosphate (R04457, EC 2.5.1.78). Catalysed by 6,7-dimethyl-8-ribityllumazine synthase: JR347_00090.
Step 7: 6,7-Dimethyl-8-(D-ribityl)lumazine <=> Riboflavin. 2 6,7-Dimethyl-8-(D-ribityl)lumazine <=> Riboflavin + 5-Amino-6-(1-D-ribitylamino)uracil (R00066, EC 2.5.1.9). Catalysed by riboflavin synthase: JR347_15095.
Step 8: Riboflavin <=> FMN. ATP + Riboflavin <=> ADP + FMN (R00549, EC 2.7.1.26). Catalysed by riboflavin kinase / FMN adenylyltransferase: JR347_14825.
Step 9: FMN <=> FAD. ATP + FMN <=> Diphosphate + FAD (R00161, EC 2.7.7.2). Catalysed by riboflavin kinase / FMN adenylyltransferase: JR347_14825.

Menaquinone biosynthesis, chorismate (+ polyprenyl-PP) => menaquinol (module M00116, partly present)
Step 1: Chorismate <=> Isochorismate (R01717, EC 5.4.4.2). Catalysed by isochorismate synthase: JR347_14740.
Step 2: Isochorismate <=> 2-Succinyl-5-enolpyruvyl-6-hydroxy-3-cyclohexene-1-carboxylate. Isochorismate + 2-Oxoglutarate <=> 2-Succinyl-5-enolpyruvyl-6-hydroxy-3-cyclohexene-1-carboxylate + CO2 (R08165, EC 2.2.1.9). Catalysed by 2-succinyl-5-enolpyruvyl-6-hydroxy-3-cyclohexene-1-carboxylate synthase: menD (JR347_14745).
Step 3: 2-Succinyl-5-enolpyruvyl-6-hydroxy-3-cyclohexene-1-carboxylate <=> (1R,6R)-6-Hydroxy-2-succinylcyclohexa-2,4-diene-1-carboxylate. Reaction R08166. No gene is listed for this step.
Step 4: (1R,6R)-6-Hydroxy-2-succinylcyclohexa-2,4-diene-1-carboxylate <=> 2-Succinylbenzoate. 2-Succinylbenzoate + H2O <=> (1R,6R)-6-Hydroxy-2-succinylcyclohexa-2,4-diene-1-carboxylate (R04031, EC 4.2.1.113). Catalysed by o-succinylbenzoate synthase: JR347_11680.
Step 5: 2-Succinylbenzoate <=> 2-Succinylbenzoyl-CoA. ATP + 2-Succinylbenzoate + CoA <=> AMP + Diphosphate + 2-Succinylbenzoyl-CoA (R04030, EC 6.2.1.26). Catalysed by o-succinylbenzoate---CoA ligase: JR347_14755.
Step 6: 2-Succinylbenzoyl-CoA <=> 1,4-Dihydroxy-2-naphthoyl-CoA. 2-Succinylbenzoyl-CoA <=> 1,4-Dihydroxy-2-naphthoyl-CoA + H2O (R07263, EC 4.1.3.36). Catalysed by naphthoate synthase: JR347_09465.
Step 7: 1,4-Dihydroxy-2-naphthoyl-CoA <=> 1,4-Dihydroxy-2-naphthoate. 1,4-Dihydroxy-2-naphthoyl-CoA + H2O <=> 1,4-Dihydroxy-2-naphthoate + CoA (R07262, EC 3.1.2.28). Catalysed by 1,4-dihydroxy-2-naphthoyl-CoA hydrolase: JR347_14735.
Step 8: 1,4-Dihydroxy-2-naphthoate + all-trans-Polyprenyl diphosphate <=> Demethylmenaquinol. all-trans-Polyprenyl diphosphate + 1,4-Dihydroxy-2-naphthoate <=> Demethylmenaquinol + Diphosphate + CO2 (R10757, EC 2.5.1.74). Catalysed by 1,4-dihydroxy-2-naphthoate polyprenyltransferase: JR347_09445.
Step 9: Demethylmenaquinol <=> Menaquinol. Demethylmenaquinol + S-Adenosyl-L-methionine <=> Menaquinol + S-Adenosyl-L-homocysteine (R09736, EC 2.1.1.163). Catalysed by demethylmenaquinone methyltransferase / 2-methoxy-6-polyprenyl-1,4-benzoquinol methylase: ubiE (JR347_00885).

Lysine biosynthesis, succinyl-DAP pathway, aspartate => lysine (module M00016, partly present)
Step 1: L-Aspartate <=> 4-Phospho-L-aspartate. ATP + L-Aspartate <=> ADP + 4-Phospho-L-aspartate (R00480, EC 2.7.2.4). Catalysed by aspartate kinase: JR347_00915, JR347_06615.
Step 2: 4-Phospho-L-aspartate <=> L-Aspartate 4-semialdehyde. L-Aspartate 4-semialdehyde + Orthophosphate + NADP+ <=> 4-Phospho-L-aspartate + NADPH + H+ (R02291, EC 1.2.1.11). Catalysed by aspartate-semialdehyde dehydrogenase: JR347_04165.
Step 3: L-Aspartate 4-semialdehyde <=> (2S,4S)-4-Hydroxy-2,3,4,5-tetrahydrodipicolinate. L-Aspartate 4-semialdehyde + Pyruvate <=> (2S,4S)-4-Hydroxy-2,3,4,5-tetrahydrodipicolinate + H2O (R10147, EC 4.3.3.7). Catalysed by 4-hydroxy-tetrahydrodipicolinate synthase: JR347_12285.
Step 4: (2S,4S)-4-Hydroxy-2,3,4,5-tetrahydrodipicolinate <=> 2,3,4,5-Tetrahydrodipicolinate. 2,3,4,5-Tetrahydrodipicolinate + NAD+ + H2O <=> (2S,4S)-4-Hydroxy-2,3,4,5-tetrahydrodipicolinate + NADH + H+ (R04198, EC 1.17.1.8). Catalysed by 4-hydroxy-tetrahydrodipicolinate reductase: dapB (JR347_10960). Alternatively: 2,3,4,5-Tetrahydrodipicolinate + NADP+ + H2O <=> (2S,4S)-4-Hydroxy-2,3,4,5-tetrahydrodipicolinate + NADPH + H+ (R04199, EC 1.17.1.8). Catalysed by 4-hydroxy-tetrahydrodipicolinate reductase: dapB.
Step 5: 2,3,4,5-Tetrahydrodipicolinate <=> N-Succinyl-2-L-amino-6-oxoheptanedioate. Succinyl-CoA + 2,3,4,5-Tetrahydrodipicolinate + H2O <=> CoA + N-Succinyl-2-L-amino-6-oxoheptanedioate (R04365, EC 2.3.1.117). Catalysed by 2,3,4,5-tetrahydropyridine-2,6-dicarboxylate N-succinyltransferase: JR347_13825.
Step 6: N-Succinyl-2-L-amino-6-oxoheptanedioate <=> N-Succinyl-LL-2,6-diaminoheptanedioate. Reaction R04475. No gene is listed for this step.
Step 7: N-Succinyl-LL-2,6-diaminoheptanedioate <=> LL-2,6-Diaminoheptanedioate. Reaction R02734. No gene is listed for this step.
Step 8: LL-2,6-Diaminoheptanedioate <=> meso-2,6-Diaminoheptanedioate (R02735, EC 5.1.1.7). Catalysed by diaminopimelate epimerase: JR347_05965.
Step 9: meso-2,6-Diaminoheptanedioate <=> L-Lysine. meso-2,6-Diaminoheptanedioate <=> L-Lysine + CO2 (R00451, EC 4.1.1.20). Catalysed by diaminopimelate decarboxylase: lysA (JR347_02935).

Leucine degradation, leucine => acetoacetate + acetyl-CoA (module M00036, partly present)
Step 1: L-Leucine <=> 4-Methyl-2-oxopentanoate. L-Leucine + 2-Oxoglutarate <=> 4-Methyl-2-oxopentanoate + L-Glutamate (R01090, EC 2.6.1.42). Catalysed by branched-chain amino acid aminotransferase: JR347_01055, ilvE (JR347_03235).
Step 2: 4-Methyl-2-oxopentanoate + Enzyme N6-(lipoyl)lysine => [Dihydrolipoyllysine-residue (2-methylpropanoyl)transferase] S-(3-methylbutanoyl)dihydrolipoyllysine. 4-Methyl-2-oxopentanoate + Thiamin diphosphate <=> 3-Methyl-1-hydroxybutyl-ThPP + CO2 (R07601, EC 1.2.4.4). Catalysed by 2-oxoisovalerate dehydrogenase E1 component: JR347_02060, JR347_15070. Then: 3-Methyl-1-hydroxybutyl-ThPP + Enzyme N6-(lipoyl)lysine <=> [Dihydrolipoyllysine-residue (2-methylpropanoyl)transferase] S-(3-methylbutanoyl)dihydrolipoyllysine + Thiamin diphosphate (R07602, EC 1.2.4.4). Catalysed by 2-oxoisovalerate dehydrogenase E1 component: JR347_02060, JR347_15070.
Step 3: [Dihydrolipoyllysine-residue (2-methylpropanoyl)transferase] S-(3-methylbutanoyl)dihydrolipoyllysine <=> 3-Methylbutanoyl-CoA + Enzyme N6-(dihydrolipoyl)lysine. Reaction R04097. No gene is listed for this step.
Step 4: Enzyme N6-(dihydrolipoyl)lysine <=> Enzyme N6-(lipoyl)lysine. Reaction R07618 (lpdA, JR347_11195), as in step 6 of module M00009.
Step 5: From the product of step 3: 3-Methylbutanoyl-CoA <=> 3-Methylcrotonyl-CoA. 3-Methylbutanoyl-CoA + FAD <=> 3-Methylcrotonyl-CoA + FADH2 (R04095, EC 1.3.8.7). Catalysed by acyl-CoA dehydrogenase: JR347_00435.
Step 6: 3-Methylcrotonyl-CoA <=> 3-Methylglutaconyl-CoA. ATP + 3-Methylcrotonyl-CoA + HCO3- <=> ADP + Orthophosphate + 3-Methylglutaconyl-CoA (R04138, EC 6.4.1.4). Catalysed by 3-methylcrotonyl-CoA carboxylase beta subunit: JR347_01240.
Step 7: 3-Methylglutaconyl-CoA <=> (S)-3-Hydroxy-3-methylglutaryl-CoA. Reaction R02085. No gene is listed for this step.
Step 8: (S)-3-Hydroxy-3-methylglutaryl-CoA <=> Acetoacetate. (S)-3-Hydroxy-3-methylglutaryl-CoA <=> Acetyl-CoA + Acetoacetate (R01360, EC 4.1.3.4). Catalysed by hydroxymethylglutaryl-CoA lyase: JR347_14015.

Methionine biosynthesis, aspartate => homoserine => methionine (module M00017, partly present)
Step 1: L-Aspartate <=> 4-Phospho-L-aspartate. Reaction R00480 (JR347_00915, JR347_06615), as in step 1 of module M00016.
Step 2: 4-Phospho-L-aspartate <=> L-Aspartate 4-semialdehyde. Reaction R02291 (JR347_04165), as in step 2 of module M00016.
Step 3: L-Aspartate 4-semialdehyde <=> L-Homoserine. L-Homoserine + NAD+ <=> L-Aspartate 4-semialdehyde + NADH + H+ (R01773, EC 1.1.1.3). Catalysed by homoserine dehydrogenase: JR347_05550. Alternatively: L-Homoserine + NADP+ <=> L-Aspartate 4-semialdehyde + NADPH + H+ (R01775, EC 1.1.1.3). Catalysed by homoserine dehydrogenase: JR347_05550.
Step 4: L-Homoserine <=> O-Succinyl-L-homoserine. Succinyl-CoA + L-Homoserine <=> CoA + O-Succinyl-L-homoserine (R01777, EC 2.3.1.46). Catalysed by homoserine O-acetyltransferase/O-succinyltransferase: metX (JR347_05555).
Step 5: O-Succinyl-L-homoserine <=> L-Cystathionine. Reaction R03260. No gene is listed for this step.
Step 6: From the product of step 3: L-Homoserine <=> O-Phospho-L-homoserine. Reaction R01771. No gene is listed for this step.
Step 7: O-Phospho-L-homoserine <=> L-Cystathionine. Reaction R13363. No gene is listed for this step.
Step 8: L-Cystathionine <=> L-Homocysteine. L-Cystathionine + H2O <=> L-Homocysteine + Ammonia + Pyruvate (R01286, EC 4.4.1.13). Catalysed by cysteine-S-conjugate beta-lyase: JR347_03585.
Step 9: L-Homocysteine <=> L-Methionine. 5-Methyltetrahydrofolate + L-Homocysteine <=> Tetrahydrofolate + L-Methionine (R00946, EC 2.1.1.13). Catalysed by 5-methyltetrahydrofolate--homocysteine methyltransferase: metH (JR347_14045), JR347_14340.

NAD biosynthesis, tryptophan => quinolinate => NAD (module M00912, partly present)
Step 1: L-Tryptophan <=> L-Formylkynurenine. L-Tryptophan + Oxygen <=> L-Formylkynurenine (R00678, EC 1.13.11.11). Catalysed by tryptophan 2,3-dioxygenase: JR347_14380.
Step 2: L-Formylkynurenine <=> L-Kynurenine. Reaction R01959. No gene is listed for this step.
Step 3: L-Kynurenine <=> 3-Hydroxy-L-kynurenine. L-Kynurenine + Oxygen + NADPH + H+ <=> 3-Hydroxy-L-kynurenine + NADP+ + H2O (R01960, EC 1.14.13.9). Catalysed by kynurenine 3-monooxygenase: JR347_00160.
Step 4: 3-Hydroxy-L-kynurenine <=> 3-Hydroxyanthranilate. 3-Hydroxy-L-kynurenine + H2O <=> 3-Hydroxyanthranilate + L-Alanine (R02668, EC 3.7.1.3). Catalysed by kynureninase: kynU (JR347_00155).
Step 5: 3-Hydroxyanthranilate <=> 2-Amino-3-carboxymuconate semialdehyde. 3-Hydroxyanthranilate + Oxygen <=> 2-Amino-3-carboxymuconate semialdehyde (R02665, EC 1.13.11.6). Catalysed by 3-hydroxyanthranilate 3,4-dioxygenase: JR347_00145.
Step 6: 2-Amino-3-carboxymuconate semialdehyde <=> Quinolinate. Quinolinate + H2O <=> 2-Amino-3-carboxymuconate semialdehyde (R04293). Non-enzymatic.
Step 7: Quinolinate <=> Nicotinate D-ribonucleotide. Nicotinate D-ribonucleotide + Diphosphate + CO2 <=> Quinolinate + 5-Phospho-alpha-D-ribose 1-diphosphate (R03348, EC 2.4.2.19). Catalysed by nicotinate-nucleotide pyrophosphorylase (carboxylating): nadC (JR347_05820).
Step 8: Nicotinate D-ribonucleotide <=> Deamino-NAD+. ATP + Nicotinate D-ribonucleotide <=> Diphosphate + Deamino-NAD+ (R03005, EC 2.7.7.18). Catalysed by nicotinate-nucleotide adenylyltransferase: JR347_01610.
Step 9: Deamino-NAD+ <=> NAD+. ATP + Deamino-NAD+ + L-Glutamine + H2O <=> AMP + Diphosphate + NAD+ + L-Glutamate (R00257, EC 6.3.5.1). Catalysed by NAD+ synthase (glutamine-hydrolysing): nadE (JR347_15300).

Shikimate pathway, phosphoenolpyruvate + erythrose-4P => chorismate (module M00022, partly present)
Step 1: Phosphoenolpyruvate + D-Erythrose 4-phosphate <=> 2-Dehydro-3-deoxy-D-arabino-heptonate 7-phosphate. Phosphoenolpyruvate + D-Erythrose 4-phosphate + H2O <=> 2-Dehydro-3-deoxy-D-arabino-heptonate 7-phosphate + Orthophosphate (R01826, EC 2.5.1.54). Catalysed by 3-deoxy-7-phosphoheptulonate synthase: aroF (JR347_11105).
Step 2: 2-Dehydro-3-deoxy-D-arabino-heptonate 7-phosphate <=> 3-Dehydroquinate. 2-Dehydro-3-deoxy-D-arabino-heptonate 7-phosphate <=> 3-Dehydroquinate + Orthophosphate (R03083, EC 4.2.3.4). Catalysed by 3-dehydroquinate synthase: aroB (JR347_01295).
Step 3: 3-Dehydroquinate <=> 3-Dehydroshikimate. 3-Dehydroquinate <=> 3-Dehydroshikimate + H2O (R03084, EC 4.2.1.10). Catalysed by 3-dehydroquinate dehydratase II: aroQ (JR347_00760).
Step 4: 3-Dehydroshikimate <=> Shikimate. Reaction R02413. No gene is listed for this step.
Step 5: Shikimate <=> Shikimate 3-phosphate. ATP + Shikimate <=> ADP + Shikimate 3-phosphate (R02412, EC 2.7.1.71). Catalysed by shikimate kinase: JR347_18160.
Step 6: Shikimate 3-phosphate <=> 5-O-(1-Carboxyvinyl)-3-phosphoshikimate. Phosphoenolpyruvate + Shikimate 3-phosphate <=> Orthophosphate + 5-O-(1-Carboxyvinyl)-3-phosphoshikimate (R03460, EC 2.5.1.19). Catalysed by 3-phosphoshikimate 1-carboxyvinyltransferase: JR347_01305.
Step 7: 5-O-(1-Carboxyvinyl)-3-phosphoshikimate <=> Chorismate. 5-O-(1-Carboxyvinyl)-3-phosphoshikimate <=> Chorismate + Orthophosphate (R01714, EC 4.2.3.5). Catalysed by chorismate synthase: aroC (JR347_05275).

De novo pyrimidine biosynthesis, glutamine (+ PRPP) => UMP (module M00051, partly present)
Step 1: L-Glutamine <=> Carbamoyl phosphate. 2 ATP + L-Glutamine + HCO3- + H2O <=> 2 ADP + Orthophosphate + L-Glutamate + Carbamoyl phosphate (R00575, EC 6.3.5.5). Catalysed by carbamoyl-phosphate synthase large subunit: carB (JR347_05975); carbamoyl-phosphate synthase small subunit: carA (JR347_01370).
Step 2: Carbamoyl phosphate <=> N-Carbamoyl-L-aspartate. Carbamoyl phosphate + L-Aspartate <=> Orthophosphate + N-Carbamoyl-L-aspartate (R01397, EC 2.1.3.2). Catalysed by aspartate carbamoyltransferase catalytic subunit: JR347_10010.
Step 3: N-Carbamoyl-L-aspartate <=> (S)-Dihydroorotate. (S)-Dihydroorotate + H2O <=> N-Carbamoyl-L-aspartate (R01993, EC 3.5.2.3). Catalysed by dihydroorotase: JR347_01985, pyrC (JR347_09760).
Step 4: (S)-Dihydroorotate <=> Orotate. (S)-Dihydroorotate + Quinone <=> Orotate + Hydroquinone (R01868, EC 1.3.5.2). Catalysed by dihydroorotate dehydrogenase: JR347_00750.
Step 5: Orotate + 5-Phospho-alpha-D-ribose 1-diphosphate <=> Orotidine 5'-phosphate. Orotidine 5'-phosphate + Diphosphate <=> Orotate + 5-Phospho-alpha-D-ribose 1-diphosphate (R01870, EC 2.4.2.10). Catalysed by orotate phosphoribosyltransferase: JR347_08305.
Step 6: Orotidine 5'-phosphate <=> UMP. Orotidine 5'-phosphate <=> UMP + CO2 (R00965, EC 4.1.1.23). Catalysed by orotidine-5'-phosphate decarboxylase: pyrF (JR347_00730).

Tryptophan metabolism, tryptophan => kynurenine => 2-aminomuconate (module M00038, partly present)
Step 1: L-Tryptophan <=> L-Formylkynurenine. Reaction R00678 (JR347_14380), as in step 1 of module M00912.
Step 2: L-Formylkynurenine <=> L-Kynurenine. Reaction R01959. No gene is listed for this step.
Step 3: L-Kynurenine <=> 3-Hydroxy-L-kynurenine. Reaction R01960 (JR347_00160), as in step 3 of module M00912.
Step 4: 3-Hydroxy-L-kynurenine <=> 3-Hydroxyanthranilate. Reaction R02668 (kynU), as in step 4 of module M00912.
Step 5: 3-Hydroxyanthranilate <=> 2-Amino-3-carboxymuconate semialdehyde. Reaction R02665 (JR347_00145), as in step 5 of module M00912.
Step 6: 2-Amino-3-carboxymuconate semialdehyde <=> 2-Aminomuconate semialdehyde. 2-Amino-3-carboxymuconate semialdehyde <=> 2-Aminomuconate semialdehyde + CO2 (R04323, EC 4.1.1.45). Catalysed by aminocarboxymuconate-semialdehyde decarboxylase: JR347_11285.
Step 7: 2-Aminomuconate semialdehyde <=> 2-Aminomuconate. 2-Aminomuconate semialdehyde + NAD+ + H2O <=> 2-Aminomuconate + H+ + NADH (R03889, EC 1.2.1.32). Catalysed by aminomuconate-semialdehyde/2-hydroxymuconate-6-semialdehyde dehydrogenase: JR347_00135.

Pimeloyl-ACP biosynthesis, BioC-BioH pathway, malonyl-ACP => pimeloyl-ACP (module M00572, partly present)
Step 1: Malonyl-[acyl-carrier protein] <=> Malonyl-[acp] methyl ester. Reaction R09543. No gene is listed for this step.
Step 2: Malonyl-[acp] methyl ester <=> 3-Ketoglutaryl-[acp] methyl ester. Malonyl-[acp] methyl ester + Malonyl-[acyl-carrier protein] <=> 3-Ketoglutaryl-[acp] methyl ester + CO2 + Acyl-carrier protein (R10115, EC 2.3.1.179). Catalysed by 3-oxoacyl-[acyl-carrier-protein] synthase II: fabF.
Step 3: 3-Ketoglutaryl-[acp] methyl ester <=> 3-Hydroxyglutaryl-[acp] methyl ester. 3-Ketoglutaryl-[acp] methyl ester + NADPH + H+ <=> 3-Hydroxyglutaryl-[acp] methyl ester + NADP+ (R10116, EC 1.1.1.100). Catalysed by 3-oxoacyl-[acyl-carrier protein] reductase: JR347_00140, fabG, JR347_13340.
Step 4: 3-Hydroxyglutaryl-[acp] methyl ester <=> Enoylglutaryl-[acp] methyl ester. Reaction R10117. No gene is listed for this step.
Step 5: Enoylglutaryl-[acp] methyl ester <=> Glutaryl-[acp] methyl ester. Enoylglutaryl-[acp] methyl ester + NADPH + H+ <=> Glutaryl-[acp] methyl ester + NADP+ (R10118, EC 1.3.1.10). Catalysed by enoyl-[acyl-carrier protein] reductase I: JR347_09925.
Step 6: Glutaryl-[acp] methyl ester <=> 3-Ketopimeloyl-[acp] methyl ester. Glutaryl-[acp] methyl ester + Malonyl-[acyl-carrier protein] <=> 3-Ketopimeloyl-[acp] methyl ester + CO2 + Acyl-carrier protein (R10119, EC 2.3.1.179). Catalysed by 3-oxoacyl-[acyl-carrier-protein] synthase II: fabF.
Step 7: 3-Ketopimeloyl-[acp] methyl ester <=> 3-Hydroxypimeloyl-[acp] methyl ester. 3-Ketopimeloyl-[acp] methyl ester + NADPH + H+ <=> 3-Hydroxypimeloyl-[acp] methyl ester + NADP+ (R10120, EC 1.1.1.100). Catalysed by 3-oxoacyl-[acyl-carrier protein] reductase: JR347_00140, fabG, JR347_13340.
Step 8: 3-Hydroxypimeloyl-[acp] methyl ester <=> Enoylpimeloyl-[acp] methyl ester. Reaction R10121. No gene is listed for this step.
Step 9: Enoylpimeloyl-[acp] methyl ester <=> Pimeloyl-[acyl-carrier protein] methyl ester. Enoylpimeloyl-[acp] methyl ester + NADPH + H+ <=> Pimeloyl-[acyl-carrier protein] methyl ester + NADP+ (R10122, EC 1.3.1.10). Catalysed by enoyl-[acyl-carrier protein] reductase I: JR347_09925.
Step 10: Pimeloyl-[acyl-carrier protein] methyl ester <=> Pimeloyl-[acyl-carrier protein]. Reaction R09725. No gene is listed for this step.

Phenylacetate degradation, phenylaxetate => acetyl-CoA/succinyl-CoA (module M00878, partly present)
Step 1: Phenylacetic acid <=> Phenylacetyl-CoA. Reaction R02539. No gene is listed for this step.
Step 2: Phenylacetyl-CoA <=> 2-(1,2-Epoxy-1,2-dihydrophenyl)acetyl-CoA. Phenylacetyl-CoA + Oxygen + NADPH + H+ <=> 2-(1,2-Epoxy-1,2-dihydrophenyl)acetyl-CoA + H2O + NADP+ (R09838, EC 1.14.13.149). Catalysed by ring-1,2-phenylacetyl-CoA epoxidase subunit PaaA: paaA (JR347_16615); ring-1,2-phenylacetyl-CoA epoxidase subunit PaaB: JR347_16620; ring-1,2-phenylacetyl-CoA epoxidase subunit PaaC: paaC (JR347_16625); ring-1,2-phenylacetyl-CoA epoxidase subunit PaaD: paaJ (JR347_16630); ring-1,2-phenylacetyl-CoA epoxidase subunit PaaE: JR347_08545.
Step 3: 2-(1,2-Epoxy-1,2-dihydrophenyl)acetyl-CoA <=> 2-Oxepin-2(3H)-ylideneacetyl-CoA (R09837, EC 5.3.3.18). Catalysed by 2-(1,2-epoxy-1,2-dihydrophenyl)acetyl-CoA isomerase: JR347_07545.
Step 4: 2-Oxepin-2(3H)-ylideneacetyl-CoA <=> 3-Oxo-5,6-dehydrosuberyl-CoA semialdehyde. Reaction R09836. No gene is listed for this step.
Step 5: 3-Oxo-5,6-dehydrosuberyl-CoA semialdehyde <=> 3-Oxo-5,6-dehydrosuberyl-CoA. Reaction R09820. No gene is listed for this step.
Step 6: 3-Oxo-5,6-dehydrosuberyl-CoA <=> 5-Carboxy-2-pentenoyl-CoA. 3-Oxo-5,6-dehydrosuberyl-CoA + CoA <=> 5-Carboxy-2-pentenoyl-CoA + Acetyl-CoA (R09839, EC 2.3.1.223). Catalysed by 2-(1,2-epoxy-1,2-dihydrophenyl)acetyl-CoA isomerase: JR347_07545.
Step 7: 5-Carboxy-2-pentenoyl-CoA <=> (3S)-3-Hydroxyadipyl-CoA. 5-Carboxy-2-pentenoyl-CoA + H2O <=> (3S)-3-Hydroxyadipyl-CoA (R06942, EC 4.2.1.17). Catalysed by enoyl-CoA hydratase: JR347_00925.
Step 8: (3S)-3-Hydroxyadipyl-CoA <=> 3-Oxoadipyl-CoA. (3S)-3-Hydroxyadipyl-CoA + NAD+ <=> 3-Oxoadipyl-CoA + NADH + H+ (R06941, EC 1.1.1.157). Catalysed by 3-hydroxybutyryl-CoA dehydrogenase: JR347_04750, JR347_05870, JR347_10575, JR347_13805.
Step 9: 3-Oxoadipyl-CoA <=> Succinyl-CoA. Succinyl-CoA + Acetyl-CoA <=> CoA + 3-Oxoadipyl-CoA (R00829, EC 2.3.1.16). Catalysed by acetyl-CoA acyltransferase: JR347_03340.

PreQ1 biosynthesis, GTP => 7-Aminomethyl-7-deazaguanine (module M00988, partly present)
Step 1: GTP <=> Formamidopyrimidine nucleoside triphosphate. Reaction R00428 (folE), as in step 1 of module M00126.
Step 2: Formamidopyrimidine nucleoside triphosphate <=> 2,5-Diaminopyrimidine nucleoside triphosphate. Reaction R05046 (folE), as in step 2 of module M00126.
Step 3: 2,5-Diaminopyrimidine nucleoside triphosphate <=> 2,5-Diamino-6-(5'-triphosphoryl-3',4'-trihydroxy-2'-oxopentyl)-amino-4-oxopyrimidine. Reaction R05048 (folE), as in step 3 of module M00126.
Step 4: 2,5-Diamino-6-(5'-triphosphoryl-3',4'-trihydroxy-2'-oxopentyl)-amino-4-oxopyrimidine <=> 7,8-Dihydroneopterin 3'-triphosphate. Reaction R04639 (folE), as in step 4 of module M00126.
Step 5: 7,8-Dihydroneopterin 3'-triphosphate <=> 6-Carboxy-5,6,7,8-tetrahydropterin. 7,8-Dihydroneopterin 3'-triphosphate + H2O <=> 6-Carboxy-5,6,7,8-tetrahydropterin + Acetaldehyde + Triphosphate (R09959, EC 4.1.2.50). Catalysed by 6-pyruvoyltetrahydropterin/6-carboxytetrahydropterin synthase: JR347_11375, JR347_17135.
Step 6: 6-Carboxy-5,6,7,8-tetrahydropterin <=> 7-Carboxy-7-carbaguanine. 6-Carboxy-5,6,7,8-tetrahydropterin <=> 7-Carboxy-7-carbaguanine + Ammonia (R10002, EC 4.3.99.3). Catalysed by 7-carboxy-7-deazaguanine synthase: JR347_11830.
Step 7: 7-Carboxy-7-carbaguanine <=> 7-Cyano-7-carbaguanine. Reaction R09978. No gene is listed for this step.
Step 8: 7-Cyano-7-carbaguanine <=> 7-Aminomethyl-7-carbaguanine. Reaction R07605. No gene is listed for this step.

Methylcitrate cycle (module M00982, partly present)
Step 1: Oxaloacetate + Propanoyl-CoA <=> 2-Methylcitrate. Reaction R00931. No gene is listed for this step.
Step 2: 2-Methylcitrate <=> 2-Methyl-trans-aconitate. Reaction R11263. No gene is listed for this step.
Step 3: 2-Methyl-trans-aconitate <=> (Z)-But-2-ene-1,2,3-tricarboxylate. Reaction R11264. No gene is listed for this step.
Step 4: (Z)-But-2-ene-1,2,3-tricarboxylate <=> (2S,3R)-3-Hydroxybutane-1,2,3-tricarboxylate. (2S,3R)-3-Hydroxybutane-1,2,3-tricarboxylate <=> (Z)-But-2-ene-1,2,3-tricarboxylate + H2O (R04425, EC 4.2.1.99). Catalysed by aconitate hydratase A / 2-methylisocitrate dehydratase: JR347_11365.
Step 5: (2S,3R)-3-Hydroxybutane-1,2,3-tricarboxylate <=> Succinate. (2S,3R)-3-Hydroxybutane-1,2,3-tricarboxylate <=> Pyruvate + Succinate (R00409, EC 4.1.3.30). Catalysed by isocitrate/methylisocitrate lyase: aceA.
Step 6: Succinate <=> Fumarate. Reaction R02164 (JR347_10250, JR347_10245, JR347_10255), as in step 8 of module M00009.
Step 7: Fumarate <=> (S)-Malate. Reaction R01082 (fumC), as in step 9 of module M00009.
Step 8: (S)-Malate <=> Oxaloacetate. Reaction R00342 (mdh), as in step 10 of module M00009.

Tyrosine degradation, tyrosine => homogentisate (module M00044, partly present)
Step 1: L-Tyrosine <=> 3-(4-Hydroxyphenyl)pyruvate. L-Tyrosine + 2-Oxoglutarate <=> 3-(4-Hydroxyphenyl)pyruvate + L-Glutamate (R00734, EC 2.6.1.1, 2.6.1.9). Catalysed by aspartate aminotransferase: JR347_01705; histidinol-phosphate aminotransferase: hisC.
